AGORA2 Escherichia coli KTE184: Inositol phosphate metabolism
Organism: Escherichia coli KTE184
9 reactions and 9 genes.

1. 1-Phosphatidyl-1D-Myo-Inositol-3, 4-Bisphosphate 4-Phosphohydrolase, EC 3.1.3.66
   H2O + 1-phosphatidyl-1D-myo-inositol 3,4-bisphosphate(5-) → 1-phosphatidyl-1D-myo-inositol 3-phosphate(3-) + phosphate  (cytosol)
   Genes: A13E_RS17685

2. Inositol-1, 4, 5-Trisphosphate 3-Kinase
   ATP + 1D-myo-inositol 1,4,5-trisphosphate(6-) → ADP + H+ + 1D-myo-inositol 1,3,4,5-tetrakisphosphate(8-)  (cytosol)
   Genes: A13E_RS11965 or WP_000570542.1

3. Myo-Inositol 1-Phosphatase, EC 3.1.3.25
   H2O + 1D-myo-inositol 1-phosphate(2-) → myo-inositol + phosphate  (cytosol)
   Genes: A13E_RS03885

4. Inositol-3, 4-Bisphosphate 4-Phosphatase, EC 3.1.3.66
   H2O + 1D-myo-Inositol 3,4-bisphosphate → 1D-myo-inositol 3-phosphate(2-) + phosphate  (cytosol)
   Genes: A13E_RS17685

5. Myo-Inositol 3-Phosphatase, EC 3.1.3.25
   H2O + 1D-myo-inositol 3-phosphate(2-) → myo-inositol + phosphate  (cytosol)
   Genes: A13E_RS03885

6. Myo-Inositol 4-Phosphatase, EC 3.1.3.25
   H2O + 1D-myo-inositol 4-phosphate(2-) → myo-inositol + phosphate  (cytosol)
   Genes: A13E_RS03885

7. myo-Inositol-hexakisphosphate 6-phosphohydrolase
   H2O + myo-inositol hexakisphosphate(12-) ⇌ myo-inositol 1,3,4,5,6-pentakisphosphate(10-) + phosphate  (cytosol)
   Genes: A13E_RS16900 or WP_001132955.1

8. Phosphatidylinositol-3,4,5-trisphosphate 3-phosphohydrolase
   H2O + 1-phosphatidyl-1D-myo-inositol 3,4,5-trisphosphate(7-) ⇌ phosphatidylinositol 4,5-bisphosphate + phosphate  (cytosol)
   Genes: WP_000491501.1

9. ATP:1-phosphatidyl-1D-myo-inositol-4-phosphate 5-phosphotransferase
   ATP + 1-phosphatidyl-1D-myo-inositol 4-phosphate(3-) ⇌ ADP + H+ + phosphatidylinositol 4,5-bisphosphate  (cytosol)
   Genes: WP_000193393.1 or WP_000818618.1

Genes: A13E_RS17685, A13E_RS11965, WP_000570542.1, A13E_RS03885, A13E_RS16900, WP_001132955.1, WP_000491501.1, WP_000193393.1, WP_000818618.1